EMBL GEMs Klebsiella pneumoniae subsp pneumoniae HS11286: Aromatic Acid Breakdown
Organism: Klebsiella pneumoniae subsp pneumoniae HS11286
3 reactions and 5 genes.
The model file names no subsystems; reactions are grouped by the subsystem or pathway that their identifiers have in BiGG, VMH, KEGG or MetaCyc, so a group may be only a fragment of its pathway.

1. HPA permease
   H+ [periplasm] + 3 Hydroxyphenylacetic acid [periplasm] → H+ [cytosol] + 3 Hydroxyphenylacetic acid [cytosol]
   Genes: YP_005226456.1 or YP_005229533.1

2. HPA monooxygenase, EC 1.14.14.9
   H+ + NADH + O2 + 3 Hydroxyphenylacetic acid → H2O + NAD+ + 3-4-Dihydroxyphenylacetate  (cytosol)

3. Phenylacetic acid transport via outer membrane porin
   Phenylacetic acid [extracellular space] ⇌ Phenylacetic acid [periplasm]
   Genes: YP_005225906.1 or YP_005227238.1 or YP_005228451.1